Pathway: Biosynthesis of nucleotide sugars - Algicella marina
KEGG pathway amaq01250
Organism: Algicella marina (Prokaryotes > Bacteria > Alphaproteobacteria > Algicella)
Projected from a reference pathway through KEGG orthologs, so not all of it need apply to this organism.
Class: Pathway map

## UDP-MurNAc biosynthesis, Fru-6P => UDP-MurNAc (module M00995, complete in this genome)
1) D-Fructose 6-phosphate => D-Glucosamine 6-phosphate. L-Glutamine + D-Fructose 6-phosphate <=> L-Glutamate + D-Glucosamine 6-phosphate (R00768, EC 2.6.1.16). Catalysed by glutamine---fructose-6-phosphate transaminase (isomerizing): glmS (GO499_08865).
2) D-Glucosamine 6-phosphate => alpha-D-Glucosamine 1-phosphate. alpha-D-Glucosamine 1-phosphate <=> D-Glucosamine 6-phosphate (R02060, EC 5.4.2.10). Catalysed by phosphoglucosamine mutase: GO499_03350.
3) alpha-D-Glucosamine 1-phosphate => N-Acetyl-alpha-D-glucosamine 1-phosphate. Acetyl-CoA + alpha-D-Glucosamine 1-phosphate <=> CoA + N-Acetyl-alpha-D-glucosamine 1-phosphate (R05332, EC 2.3.1.157). Catalysed by bifunctional UDP-N-acetylglucosamine pyrophosphorylase / glucosamine-1-phosphate N-acetyltransferase: glmU (GO499_08860).
4) N-Acetyl-alpha-D-glucosamine 1-phosphate => UDP-N-acetyl-alpha-D-glucosamine. UTP + N-Acetyl-alpha-D-glucosamine 1-phosphate <=> Diphosphate + UDP-N-acetyl-alpha-D-glucosamine (R00416, EC 2.7.7.23). Catalysed by bifunctional UDP-N-acetylglucosamine pyrophosphorylase / glucosamine-1-phosphate N-acetyltransferase: glmU.
5) UDP-N-acetyl-alpha-D-glucosamine => UDP-N-acetyl-3-(1-carboxyvinyl)-D-glucosamine. Phosphoenolpyruvate + UDP-N-acetyl-alpha-D-glucosamine <=> UDP-N-acetyl-3-(1-carboxyvinyl)-D-glucosamine + Orthophosphate (R00660, EC 2.5.1.7). Catalysed by UDP-N-acetylglucosamine 1-carboxyvinyltransferase: GO499_01970.
6) UDP-N-acetyl-3-(1-carboxyvinyl)-D-glucosamine => UDP-N-acetylmuramate. UDP-N-acetylmuramate + NAD+ <=> UDP-N-acetyl-3-(1-carboxyvinyl)-D-glucosamine + NADH + H+ (R03191, EC 1.3.1.98). Catalysed by UDP-N-acetylmuramate dehydrogenase: murB (GO499_02055). Alternatively: UDP-N-acetylmuramate + NADP+ <=> UDP-N-acetyl-3-(1-carboxyvinyl)-D-glucosamine + NADPH + H+ (R03192, EC 1.3.1.98). Catalysed by UDP-N-acetylmuramate dehydrogenase: murB.

## dTDP-L-Rha biosynthesis, Glc-1P => dTDP-L-Rha (module M00793, complete in this genome)
1) D-Glucose 1-phosphate => dTDP-glucose. dTTP + D-Glucose 1-phosphate <=> Diphosphate + dTDP-glucose (R02328, EC 2.7.7.24). Catalysed by glucose-1-phosphate thymidylyltransferase: rfbA (GO499_02250).
2) dTDP-glucose => dTDP-4-oxo-6-deoxy-D-glucose. dTDP-glucose <=> dTDP-4-oxo-6-deoxy-D-glucose + H2O (R06513, EC 4.2.1.46). Catalysed by dTDP-glucose 4,6-dehydratase: rfbB (GO499_02260).
3) dTDP-4-oxo-6-deoxy-D-glucose <=> dTDP-4-dehydro-beta-L-rhamnose (R06514, EC 5.1.3.13). Catalysed by dTDP-4-dehydrorhamnose 3,5-epimerase: rfbC (GO499_02265), GO499_18410.
4) dTDP-4-dehydro-beta-L-rhamnose => dTDP-L-rhamnose. dTDP-L-rhamnose + NADP+ <=> dTDP-4-dehydro-beta-L-rhamnose + NADPH + H+ (R02777, EC 1.1.1.133). Catalysed by dTDP-4-dehydrorhamnose reductase: rfbD (GO499_02255).

## GDP-Man biosynthesis, Fru-6P => GDP-Man (module M01000, complete in this genome)
1) D-Fructose 6-phosphate <=> D-Mannose 6-phosphate. D-Mannose 6-phosphate <=> D-Fructose 6-phosphate (R00772, EC 5.3.1.8). Catalysed by mannose-1-phosphate guanylyltransferase / mannose-6-phosphate isomerase: GO499_02205.
2) D-Mannose 6-phosphate <=> D-Mannose 1-phosphate (R01818, EC 5.4.2.8). Catalysed by phosphomannomutase: GO499_08670.
3) D-Mannose 1-phosphate => GDP-mannose. GTP + D-Mannose 1-phosphate <=> Diphosphate + GDP-mannose (R00885, EC 2.7.7.13). Catalysed by mannose-1-phosphate guanylyltransferase / mannose-6-phosphate isomerase: GO499_02205.

## UDP-Galf biosynthesis, UDP-Glc => UDP-Galf (module M01004, complete in this genome)
1) UDP-glucose <=> UDP-alpha-D-galactose (R00291, EC 5.1.3.2). Catalysed by UDP-glucose 4-epimerase: galE (GO499_17465).
2) UDP-alpha-D-galactose <=> UDP-alpha-D-galactofuranose (R00505, EC 5.4.99.9). Catalysed by UDP-galactopyranose mutase: GO499_15380.

## CMP-KDO biosynthesis, ribulose-5P => CMP-KDO (module M00063, partly present)
1) D-Ribulose 5-phosphate => D-Arabinose 5-phosphate. D-Arabinose 5-phosphate <=> D-Ribulose 5-phosphate (R01530, EC 5.3.1.13). Catalysed by arabinose-5-phosphate isomerase: GO499_17510.
2) D-Arabinose 5-phosphate => 3-Deoxy-D-manno-octulosonate 8-phosphate. 3-Deoxy-D-manno-octulosonate 8-phosphate + Orthophosphate <=> Phosphoenolpyruvate + D-Arabinose 5-phosphate + H2O (R03254, EC 2.5.1.55). Catalysed by 2-dehydro-3-deoxyphosphooctonate aldolase (KDO 8-P synthase): kdsA (GO499_10065).
3) 3-Deoxy-D-manno-octulosonate 8-phosphate => 3-Deoxy-D-manno-octulosonate. Reaction R03350. No gene is listed for this step.
4) 3-Deoxy-D-manno-octulosonate => CMP-3-deoxy-D-manno-octulosonate. CTP + 3-Deoxy-D-manno-octulosonate <=> Diphosphate + CMP-3-deoxy-D-manno-octulosonate (R03351, EC 2.7.7.38). Catalysed by 3-deoxy-manno-octulosonate cytidylyltransferase (CMP-KDO synthetase): kdsB (GO499_17450).

## UDP-MurNAc biosynthesis, anhMurNAc => UDP-MurNAc (module M00996, partly present)
1) 1,6-Anhydro-N-acetyl-beta-muramate => N-Acetylmuramic acid 6-phosphate. ATP + 1,6-Anhydro-N-acetyl-beta-muramate + H2O <=> ADP + N-Acetylmuramic acid 6-phosphate (R12755, EC 2.7.1.170). Catalysed by anhydro-N-acetylmuramic acid kinase: GO499_17000.
2) N-Acetylmuramic acid 6-phosphate => N-Acetylmuramate. Reaction R11785. No gene is listed for this step.
3) N-Acetylmuramate => N-Acetylmuramic acid alpha-1-phosphate. N-Acetylmuramate + ATP <=> N-Acetylmuramic acid alpha-1-phosphate + ADP (R11024, EC 2.7.1.221). Catalysed by N-acetylmuramate 1-kinase: tsaE (GO499_12810).
4) N-Acetylmuramic acid alpha-1-phosphate => UDP-N-acetylmuramate. N-Acetylmuramic acid alpha-1-phosphate + UTP <=> UDP-N-acetylmuramate + Diphosphate (R11025, EC 2.7.7.99). Catalysed by N-acetyl-alpha-D-muramate 1-phosphate uridylyltransferase: GO499_12815.

## UDP-Glc biosynthesis, Glc => UDP-Glc (module M00549, partly present)
1) alpha-D-Glucose => alpha-D-Glucose 6-phosphate. Reaction R01786 or R02189. No gene is listed for this step.
2) alpha-D-Glucose 6-phosphate => D-Glucose 1-phosphate. D-Glucose 1-phosphate <=> alpha-D-Glucose 6-phosphate (R00959, EC 5.4.2.2). Catalysed by phosphoglucomutase: GO499_02740.
3) D-Glucose 1-phosphate => UDP-glucose. UTP + D-Glucose 1-phosphate <=> Diphosphate + UDP-glucose (R00289, EC 2.7.7.9). Catalysed by UTP--glucose-1-phosphate uridylyltransferase: galU (GO499_17460).

## Further reactions
  UDP-N-acetyl-alpha-D-glucosamine => UDP-2-acetamido-2,6-dideoxy-beta-L-arabino-hexos-4-ulose. UDP-N-acetyl-alpha-D-glucosamine <=> UDP-2-acetamido-2,6-dideoxy-beta-L-arabino-hexos-4-ulose + H2O (R09697, EC 4.2.1.115). Catalysed by UDP-N-acetylglucosamine 4,6-dehydratase: pseB (GO499_05035).
  Pseudaminic acid => CMP-pseudaminic acid. Pseudaminic acid + CTP <=> CMP-pseudaminic acid + Diphosphate (R09843, EC 2.7.7.81). Catalysed by pseudaminic acid cytidylyltransferase: pseF (GO499_05040).
  D-Glucose 1-phosphate => ADP-glucose. ATP + D-Glucose 1-phosphate <=> Diphosphate + ADP-glucose (R00948, EC 2.7.7.27). Catalysed by glucose-1-phosphate adenylyltransferase: glgC (GO499_02725).
  alpha-D-Glucose 6-phosphate <=> D-Fructose 6-phosphate (R13199, EC 5.3.1.9). Catalysed by glucose-6-phosphate isomerase: GO499_17045.
  UDP-glucose => UDP-6-sulfoquinovose. UDP-glucose + Sulfite <=> UDP-6-sulfoquinovose + H2O (R05775, EC 3.13.1.1). Catalysed by UDP-sulfoquinovose synthase: GO499_11695.
  UDP-L-arabinose <=> UDP-L-arabinofuranose (R09009, EC 5.4.99.9). Catalysed by UDP-galactopyranose mutase: GO499_15380.
  N-Acetyl-D-glucosamine => N-Acetyl-alpha-D-glucosamine 1-phosphate. N-Acetyl-D-glucosamine + ATP <=> N-Acetyl-alpha-D-glucosamine 1-phosphate + ADP (R08968, EC 2.7.1.162, 2.7.1.-). Catalysed by N-acetylmuramate 1-kinase: tsaE.
  D-Fructose => D-Fructose 6-phosphate. ATP + D-Fructose <=> ADP + D-Fructose 6-phosphate (R00760, EC 2.7.1.4). Catalysed by fructokinase: GO499_07680.

## Modules complete in this genome
  dTDP-L-Rha biosynthesis, Glc-1P => dTDP-L-Rha (M00793)
  UDP-GlcNAc biosynthesis, prokaryotes, Fru-6P => UDP-GlcNAc (M00909)
  UDP-MurNAc biosynthesis, Fru-6P => UDP-MurNAc (M00995)
  UDP-Galf biosynthesis, UDP-Glc => UDP-Galf (M01004)
  GDP-Man biosynthesis, Fru-6P => GDP-Man (M01000)
